Glycolysis / Gluconeogenesis in an organism or community that the file does not name
Subsystem of Aliivibrio_sp_A24_bc68_testmultiplegenomes (TheMEMOLab/SalmonMicrobialGenomeAtlas_SMGA), a genome-scale metabolic model of an organism or community that the file does not name. It holds 17 reactions and 28 genes.
The model file names no subsystems; reactions are grouped by the subsystem or pathway that their identifiers have in BiGG, VMH, KEGG or MetaCyc, so a group may be only a fragment of its pathway.

1. ATP oxaloacetate carboxy lyase transphosphorylatingphosphoenolpyruvate forming (R_rxn00247), EC 4.1.1.49
   ATP + Oxaloacetate -> ADP + CO2 + Phosphoenolpyruvate  (cytosol)
   Genes: Aliivibrio_sp._A24_bc68__testmultiplegenomes.RAST.CDS.149

2. ATP pyruvate 2 O phosphotransferase (R_rxn00148), EC 2.7.1.40
   H+ + ADP + Phosphoenolpyruvate -> ATP + Pyruvate  (cytosol)
   Genes: Aliivibrio_sp._A24_bc68__testmultiplegenomes.RAST.CDS.360 or Aliivibrio_sp._A24_bc68__testmultiplegenomes.RAST.CDS.3126

3. pyruvate thiamin diphosphate acetaldehydetransferase decarboxylating (R_rxn00011), EC 1.2.4.1, 2.2.1.6, 4.1.1.1
   H+ + Pyruvate + Thiamine diphosphate -> CO2 + Hydroxy ethyl Thiamin diphosphate  (cytosol)
   Genes: ((Aliivibrio_sp._A24_bc68__testmultiplegenomes.RAST.CDS.356 or Aliivibrio_sp._A24_bc68__testmultiplegenomes.RAST.CDS.80) and (Aliivibrio_sp._A24_bc68__testmultiplegenomes.RAST.CDS.355 or Aliivibrio_sp._A24_bc68__testmultiplegenomes.RAST.CDS.81)) or Aliivibrio_sp._A24_bc68__testmultiplegenomes.RAST.CDS.436

4. R03270 (R_rxn02342), EC 1.2.4.1
   Hydroxy ethyl Thiamin diphosphate + Lipoamide -> Thiamine diphosphate + S-Acetyldihydrolipoamide  (cytosol)
   Genes: Aliivibrio_sp._A24_bc68__testmultiplegenomes.RAST.CDS.436

5. acetyl CoA enzyme N6 dihydrolipoyllysine S acetyltransferase (R_rxn01871), EC 2.3.1.12
   Coenzyme A + S-Acetyldihydrolipoamide -> Acetyl-CoA + Dihydrolipoamide  (cytosol)
   Genes: Aliivibrio_sp._A24_bc68__testmultiplegenomes.RAST.CDS.437

6. 2 phospho D glycerate hydro lyase phosphoenolpyruvate forming (R_rxn00459), EC 4.2.1.11
   D-Glycerate 2-phosphate <-> H2O + Phosphoenolpyruvate  (cytosol)
   Genes: Aliivibrio_sp._A24_bc68__testmultiplegenomes.RAST.CDS.539

7. ethanol NAD plus oxidoreductase (R_rxn00543), EC 1.1.1.1, 1.1.1.71
   Nicotinamide adenine dinucleotide + Ethanol <-> H+ + Nicotinamide adenine dinucleotide - reduced + Acetaldehyde  (cytosol)
   Genes: Aliivibrio_sp._A24_bc68__testmultiplegenomes.RAST.CDS.1610 or Aliivibrio_sp._A24_bc68__testmultiplegenomes.RAST.CDS.1717 or Aliivibrio_sp._A24_bc68__testmultiplegenomes.RAST.CDS.1716 or Aliivibrio_sp._A24_bc68__testmultiplegenomes.RAST.CDS.3956 or Aliivibrio_sp._A24_bc68__testmultiplegenomes.RAST.CDS.1916

8. Acetaldehyde NAD plus oxidoreductase (R_rxn00506), EC 1.2.1.3, 1.2.1.5
   H2O + Nicotinamide adenine dinucleotide + Acetaldehyde -> 2 H+ + Nicotinamide adenine dinucleotide - reduced + Acetate  (cytosol)
   Genes: Aliivibrio_sp._A24_bc68__testmultiplegenomes.RAST.CDS.943 or Aliivibrio_sp._A24_bc68__testmultiplegenomes.RAST.CDS.1719

9. Acetate CoA ligase AMP forming (R_rxn00175), EC 6.2.1.1
   ATP + Coenzyme A + Acetate -> H+ + Diphosphate + AMP + Acetyl-CoA  (cytosol)
   Genes: Aliivibrio_sp._A24_bc68__testmultiplegenomes.RAST.CDS.243

10. Acetaldehyde NADP plus oxidoreductase (R_rxn00507), EC 1.2.1.3, 1.2.1.4, 1.2.1.5
   H2O + Nicotinamide adenine dinucleotide phosphate + Acetaldehyde -> 2 H+ + Nicotinamide adenine dinucleotide phosphate - reduced + Acetate  (cytosol)
   Genes: Aliivibrio_sp._A24_bc68__testmultiplegenomes.RAST.CDS.2058 or Aliivibrio_sp._A24_bc68__testmultiplegenomes.RAST.CDS.2162

11. alpha D Glucose 1 phosphate 1 6 phosphomutase (R_rxn00704), EC 5.4.2.2, 5.4.2.5
   D-Glucose 1-phosphate <-> D-Glucose 6-phosphate  (cytosol)
   Genes: Aliivibrio_sp._A24_bc68__testmultiplegenomes.RAST.CDS.2026

12. D glyceraldehyde 3 phosphate aldose ketose isomerase (R_rxn00747), EC 5.3.1.1
   Glyceraldehyde 3-phosphate <-> Dihydroxyacetone phosphate  (cytosol)
   Genes: Aliivibrio_sp._A24_bc68__testmultiplegenomes.RAST.CDS.2670

13. D glyceraldehyde 3 phosphate NAD plus oxidoreductase phosphorylating (R_rxn00781), EC 1.2.1.12, 1.2.1.59
   Phosphate + Nicotinamide adenine dinucleotide + Glyceraldehyde 3-phosphate <-> H+ + Nicotinamide adenine dinucleotide - reduced + 3-Phospho-D-glyceroyl phosphate  (cytosol)
   Genes: Aliivibrio_sp._A24_bc68__testmultiplegenomes.RAST.CDS.1922 or Aliivibrio_sp._A24_bc68__testmultiplegenomes.RAST.CDS.258

14. ATP 3 phospho D glycerate 1 phosphotransferase (R_rxn01100), EC 2.7.2.3
   ATP + 3-Phospho-D-glycerate <-> ADP + 3-Phospho-D-glyceroyl phosphate  (cytosol)
   Genes: Aliivibrio_sp._A24_bc68__testmultiplegenomes.RAST.CDS.2427

15. 2 Phospho D glycerate 2 3 phosphomutase (R_rxn01106), EC 5.4.2.1, 5.4.2.11, 5.4.2.12
   D-Glycerate 2-phosphate <-> 3-Phospho-D-glycerate  (cytosol)
   Genes: Aliivibrio_sp._A24_bc68__testmultiplegenomes.RAST.CDS.2675

16. D glucose 1 epimerase (R_rxn01171), EC 5.1.3.3
   D-Glucose <-> glc_bD  (cytosol)
   Genes: Aliivibrio_sp._A24_bc68__testmultiplegenomes.RAST.CDS.2908

17. beta D Glucose 6 phosphate ketol isomerase (R_rxn02380), EC 5.3.1.9
   Beta D glucose 6 phosphate <-> D-Fructose 6-phosphate  (cytosol)
   Genes: Aliivibrio_sp._A24_bc68__testmultiplegenomes.RAST.CDS.2578

Genes: Aliivibrio_sp._A24_bc68__testmultiplegenomes.RAST.CDS.356, Aliivibrio_sp._A24_bc68__testmultiplegenomes.RAST.CDS.80, Aliivibrio_sp._A24_bc68__testmultiplegenomes.RAST.CDS.355, Aliivibrio_sp._A24_bc68__testmultiplegenomes.RAST.CDS.81, Aliivibrio_sp._A24_bc68__testmultiplegenomes.RAST.CDS.436, Aliivibrio_sp._A24_bc68__testmultiplegenomes.RAST.CDS.360, Aliivibrio_sp._A24_bc68__testmultiplegenomes.RAST.CDS.3126, Aliivibrio_sp._A24_bc68__testmultiplegenomes.RAST.CDS.243, Aliivibrio_sp._A24_bc68__testmultiplegenomes.RAST.CDS.149, Aliivibrio_sp._A24_bc68__testmultiplegenomes.RAST.CDS.539, Aliivibrio_sp._A24_bc68__testmultiplegenomes.RAST.CDS.943, Aliivibrio_sp._A24_bc68__testmultiplegenomes.RAST.CDS.1719, Aliivibrio_sp._A24_bc68__testmultiplegenomes.RAST.CDS.2058, Aliivibrio_sp._A24_bc68__testmultiplegenomes.RAST.CDS.2162, Aliivibrio_sp._A24_bc68__testmultiplegenomes.RAST.CDS.1610, Aliivibrio_sp._A24_bc68__testmultiplegenomes.RAST.CDS.1717, Aliivibrio_sp._A24_bc68__testmultiplegenomes.RAST.CDS.1716, Aliivibrio_sp._A24_bc68__testmultiplegenomes.RAST.CDS.3956, Aliivibrio_sp._A24_bc68__testmultiplegenomes.RAST.CDS.1916, Aliivibrio_sp._A24_bc68__testmultiplegenomes.RAST.CDS.2026, Aliivibrio_sp._A24_bc68__testmultiplegenomes.RAST.CDS.2670, Aliivibrio_sp._A24_bc68__testmultiplegenomes.RAST.CDS.1922, Aliivibrio_sp._A24_bc68__testmultiplegenomes.RAST.CDS.258, Aliivibrio_sp._A24_bc68__testmultiplegenomes.RAST.CDS.2427, Aliivibrio_sp._A24_bc68__testmultiplegenomes.RAST.CDS.2675, Aliivibrio_sp._A24_bc68__testmultiplegenomes.RAST.CDS.2908, Aliivibrio_sp._A24_bc68__testmultiplegenomes.RAST.CDS.437, Aliivibrio_sp._A24_bc68__testmultiplegenomes.RAST.CDS.2578